Transport, extracellular in an organism or community that the file does not name
Subsystem of SRR9219937.asm1 (Gibbons-Lab/2021_microbiome_course_data), a genome-scale metabolic model of an organism or community that the file does not name. It holds 64 reactions and 77 genes.
The model file names no subsystems; reactions are grouped by the subsystem or pathway that their identifiers have in BiGG, VMH, KEGG or MetaCyc, so a group may be only a fragment of its pathway.

reaction | equation | compartment | EC | gene rule | PMID
4 aminobutyrate reversible transport in via proton symport | 4-Aminobutanoate [extracellular space] + H+ [extracellular space] => 4-Aminobutanoate [cytosol] + H+ [cytosol] | several | - | k141_230_92 | -
Acetaldehyde reversible transport | Acetaldehyde [extracellular space] <=> Acetaldehyde [cytosol] | several | - | none (spontaneous) | -
N-acetyl-D-mannosamine transport via PTS | N-Acetyl-D-mannosamine [extracellular space] + Phosphoenolpyruvate [cytosol] => N-Acetyl-D-mannosamine 6-phosphate [cytosol] + Pyruvate [cytosol] | several | - | k141_102_46 or k141_86_17 | -
Acetate transporter | Acetate [extracellular space] => Acetate [cytosol] | several | - | k141_196_76 | -
2 oxoglutarate reversible transport via symport | 2-Oxoglutarate [extracellular space] + H+ [extracellular space] => 2-Oxoglutarate [cytosol] + H+ [cytosol] | several | - | k141_200_39 or k141_33_24 or k141_77_60 | -
L alanine reversible transport via proton symport | L-Alanine [extracellular space] + H+ [extracellular space] => L-Alanine [cytosol] + H+ [cytosol] | several | - | k141_106_95 or k141_118_58 or k141_196_73 | -
Alanine-Sodium symporter | L-Alanine [extracellular space] + Sodium [extracellular space] => L-Alanine [cytosol] + Sodium [cytosol] | several | - | k141_106_95 or k141_196_73 or k141_53_57 | -
L arganine reversible transport via proton symport | L-Arginine [extracellular space] + H+ [extracellular space] => L-Arginine [cytosol] + H+ [cytosol] | several | - | k141_118_58 or k141_59_12 or k141_94_8 | -
ARGtiDF | L-Arginine [extracellular space] <=> L-Arginine [cytosol] | several | - | k141_53_57 | -
Benzoate transport (diffusion) | Benzoate [extracellular space] <=> Benzoate [cytosol] | several | - | none (spontaneous) | -
Choline transport via proton symport | Choline [extracellular space] + H+ [extracellular space] => Choline [cytosol] + H+ [cytosol] | several | - | k141_232_5 or k141_55_2 or k141_59_173 | -
CO2 transporter via diffusion | CO2 [extracellular space] <=> CO2 [cytosol] | several | - | k141_38_59 (can also be spontaneous) | -
L cysteine reversible transport via proton symport | L-Cysteine [extracellular space] + H+ [extracellular space] => L-Cysteine [cytosol] + H+ [cytosol] | several | - | k141_118_58 or k141_180_68 | -
Cytidine transport in via sodium symport | Cytidine [extracellular space] + Sodium [extracellular space] => Cytidine [cytosol] + Sodium [cytosol] | several | - | k141_118_66 or k141_176_1 | -
Deoxyadenosine transport in via proton symport | Deoxyadenosine [extracellular space] + H+ [extracellular space] => Deoxyadenosine [cytosol] + H+ [cytosol] | several | - | k141_118_66 or k141_176_1 | -
Deoxycytidine transport in via proton symport | Deoxycytidine [extracellular space] + H+ [extracellular space] => Deoxycytidine [cytosol] + H+ [cytosol] | several | - | k141_118_63 or k141_118_66 or k141_176_1 | -
Deoxyguanosine transport in via proton symport | Deoxyguanosine [extracellular space] + H+ [extracellular space] => Deoxyguanosine [cytosol] + H+ [cytosol] | several | - | k141_176_1 | -
Deoxyinosine transport in via proton symport | Deoxyinosine [extracellular space] + H+ [extracellular space] => Deoxyinosine [cytosol] + H+ [cytosol] | several | - | k141_176_1 | -
Deoxyribose transport via ABC system | ATP [cytosol] + Deoxyribose [extracellular space] + H2O [cytosol] => ADP [cytosol] + Deoxyribose [cytosol] + H+ [cytosol] + Phosphate [cytosol] | several | - | k141_65_2 and k141_65_3 and k141_65_4 and k141_65_5 | -
Deoxyuridine transport in via proton symport | Deoxyuridine [extracellular space] + H+ [extracellular space] => Deoxyuridine [cytosol] + H+ [cytosol] | several | - | k141_118_66 or k141_176_1 | -
D lactate transport via proton symport | H+ [extracellular space] + D-Lactate [extracellular space] => H+ [cytosol] + D-Lactate [cytosol] | several | - | k141_156_31 | -
Ethanolamine transport via diffusion  extracellular | Ethanolamine [extracellular space] <=> Ethanolamine [cytosol] | several | - | k141_23_63 | -
Iron  II  transport | Fe2+ [extracellular space] => Fe2+ [cytosol] | several | - | k141_127_11 or k141_1_64 or k141_53_19 or k141_83_48 | -
Formate transport via diffusion | Formate [cytosol] => Formate [extracellular space] | several | - | k141_38_87 | -
Fructose transport via PEP:Pyr PTS (f6p generating) | D-Fructose [extracellular space] + Phosphoenolpyruvate [cytosol] => D-Fructose 6-phosphate [cytosol] + Pyruvate [cytosol] | several | - | k141_118_69 or (k141_141_62 and k141_232_23) or (k141_1_100 and k141_1_99) or (k141_118_69 and k141_141_64 and k141_194_84) or (k141_141_61 and k141_194_82 and k141_194_83) or (k141_141_62 and k141_232_21 and k141_232_23) or (k141_194_82 and k141_194_83 and k141_194_84) | -
Fumarate transport via proton symport (2 H) | Fumarate [extracellular space] + 2 H+ [extracellular space] => Fumarate [cytosol] + 2 H+ [cytosol] | several | - | k141_130_35 | -
D-glucose transport in via proton symport | D-Glucose [extracellular space] + H+ [extracellular space] => D-Glucose [cytosol] + H+ [cytosol] | several | - | k141_19_37 or k141_217_51 | -
L glutamine reversible transport via proton symport | L-Glutamine [extracellular space] + H+ [extracellular space] => L-Glutamine [cytosol] + H+ [cytosol] | several | - | k141_118_58 | -
Glyceraldehyde facilitated diffusion | D-Glyceraldehyde [extracellular space] <=> D-Glyceraldehyde [cytosol] | several | - | k141_1_77 or k141_38_59 | -
Glycolate transport via proton symport, reversible | Glycolate [extracellular space] + H+ [extracellular space] => Glycolate [cytosol] + H+ [cytosol] | several | - | k141_156_31 or k141_97_10 | -
Glycerol transport via channel | Glycerol [cytosol] <=> Glycerol [extracellular space] | several | - | k141_1_77 or k141_38_59 | -
Glycine reversible transport via proton symport | Glycine [extracellular space] + H+ [extracellular space] => Glycine [cytosol] + H+ [cytosol] | several | - | k141_106_95 or k141_118_58 or k141_196_73 or k141_83_32 | -
Glycine transport via sodium symport | Glycine [extracellular space] + Sodium [extracellular space] => Glycine [cytosol] + Sodium [cytosol] | several | - | k141_196_73 | -
Guanine transport | Guanine [extracellular space] <=> Guanine [cytosol] | several | - | k141_59_25 | -
Guanine reversible transport via proton symport | Guanine [extracellular space] + H+ [extracellular space] => Guanine [cytosol] + H+ [cytosol] | several | - | k141_19_3 or k141_97_70 | -
H2O transport via diffusion | H2O [extracellular space] <=> H2O [cytosol] | several | - | k141_19_37 or k141_1_77 or k141_38_59 (can also be spontaneous) | -
Hypoxanthine reversible transport via proton symport | H+ [extracellular space] + Hypoxanthine [extracellular space] => H+ [cytosol] + Hypoxanthine [cytosol] | several | - | k141_19_3 or k141_97_70 | -
L lysine reversible transport via proton symport | H+ [extracellular space] + L-Lysine [extracellular space] => H+ [cytosol] + L-Lysine [cytosol] | several | - | k141_118_58 | -
LYStiDF | L-Lysine [extracellular space] <=> L-Lysine [cytosol] | several | - | k141_118_58 or k141_53_57 | -
L lactate reversible transport via proton symport | H+ [extracellular space] + L-Lactate [extracellular space] => H+ [cytosol] + L-Lactate [cytosol] | several | - | k141_156_31 or k141_94_49 or k141_97_10 | -
Maltotetraose transport via ABC system | ATP [cytosol] + H2O [cytosol] + Maltotetraose [extracellular space] => ADP [cytosol] + H+ [cytosol] + Maltotetraose [cytosol] + Phosphate [cytosol] | several | 3.6.3 | k141_216_93 and k141_216_94 and k141_216_95 | -
Maltose transport in via proton symport | H+ [extracellular space] + Maltose [extracellular space] => H+ [cytosol] + Maltose [cytosol] | several | - | k141_196_112 | -
Malate transport via proton symport (2 H) | 2 H+ [extracellular space] + L-Malate [extracellular space] => 2 H+ [cytosol] + L-Malate [cytosol] | several | - | k141_130_35 | -
D mannose transport in via proton symport | H+ [extracellular space] + D-Mannose [extracellular space] => H+ [cytosol] + D-Mannose [cytosol] | several | - | k141_194_92 or k141_196_112 or k141_216_96 | -
L methionine reversible transport via proton symport | H+ [extracellular space] + L-Methionine [extracellular space] => H+ [cytosol] + L-Methionine [cytosol] | several | - | k141_118_58 | -
Sodium transport (uniport) | Sodium [extracellular space] => Sodium [cytosol] | several | - | k141_19_37 or k141_216_58 | -
Sodium proton antiporter  HNA is 11 | H+ [extracellular space] + Sodium [cytosol] => H+ [cytosol] + Sodium [extracellular space] | several | - | k141_176_99 or k141_196_82 or k141_216_58 or k141_59_20 | -
Ammonia reversible transport | Ammonium [extracellular space] <=> Ammonium [cytosol] | several | - | k141_1_77 or k141_59_46 | -
Nmntp | H+ [extracellular space] + NMN [extracellular space] => H+ [cytosol] + NMN [cytosol] | several | - | k141_77_41 | -
Phosphate reversible transport via symport | H+ [extracellular space] + Phosphate [extracellular space] => H+ [cytosol] + Phosphate [cytosol] | several | - | k141_156_51 or k141_217_81 | -
Pantothenate reversible transport via proton symport | H+ [extracellular space] + (R)-Pantothenate [extracellular space] => H+ [cytosol] + (R)-Pantothenate [cytosol] | several | - | k141_216_56 | -
L proline reversible transport via proton symport | H+ [extracellular space] + L-Proline [extracellular space] => H+ [cytosol] + L-Proline [cytosol] | several | - | k141_118_58 or k141_15_24 or k141_167_43 or k141_200_39 or k141_216_11 or k141_59_95 | -
Na+/Proline-L symporter | Sodium [extracellular space] + L-Proline [extracellular space] => Sodium [cytosol] + L-Proline [cytosol] | several | - | k141_15_24 | -
Pyruvate transport in via proton symport | H+ [extracellular space] + Pyruvate [extracellular space] => H+ [cytosol] + Pyruvate [cytosol] | several | - | k141_217_81 | -
Succinate transport via proton symport | H+ [extracellular space] + Succinate [extracellular space] => H+ [cytosol] + Succinate [cytosol] | several | - | k141_106_19 or k141_130_35 or k141_77_60 | -
Thymidine transport in via sodium symport | Sodium [extracellular space] + Thymidine [extracellular space] => Sodium [cytosol] + Thymidine [cytosol] | several | - | k141_118_66 or k141_176_1 | -
Thymine reversible transport via facilated diffusion | Thymine [extracellular space] <=> Thymine [cytosol] | several | - | k141_59_25 | -
Uracil transport via facilated diffusion | Uracil [extracellular space] <=> Uracil [cytosol] | several | - | k141_23_15 or k141_59_25 | -
Urea transport via facilitate diffusion | Urea [extracellular space] <=> Urea [cytosol] | several | - | k141_19_37 or k141_1_77 or k141_38_59 | -
Uridine transport in via proton symport | H+ [extracellular space] + Uridine [extracellular space] => H+ [cytosol] + Uridine [cytosol] | several | - | k141_118_63 or k141_118_66 or k141_176_1 | -
D xylose reversible transport | D-Xylose [extracellular space] <=> D-Xylose [cytosol] | several | - | k141_97_63 or (k141_141_69 and k141_232_21 and k141_232_23) | -
Ornithine transport via diffusion | Ornithine [extracellular space] <=> Ornithine [cytosol] | several | - | k141_53_57 | -
Putrescine/ornithine antiporter | Ornithine [cytosol] + Putrescine [extracellular space] <=> Ornithine [extracellular space] + Putrescine [cytosol] | several | - | k141_106_22 | -
Orntithine reversible transport in via proton symport | H+ [extracellular space] + Ornithine [extracellular space] => H+ [cytosol] + Ornithine [cytosol] | several | - | k141_118_58 | -